SRR9222241.asm1 (Gibbons-Lab/2021_microbiome_course_data): Transport of unknown mechanism
Organism: an organism or community that the file does not name
6 reactions and 1 gene.
The model file names no subsystems; reactions are grouped by the subsystem or pathway that their identifiers have in BiGG, VMH, KEGG or MetaCyc, so a group may be only a fragment of its pathway.

reaction | equation | compartment | EC | gene rule | PMID
BTNTe: Release of biotin across the basolatral membrane | Biotin [cytosol] <-> Biotin [extracellular space] | several | - | k79_88_55 | -
DH23t | 2,3-Dihydroxybenzoate [cytosol] + H+ [cytosol] -> 2,3-dihydroxybenzoate [extracellular space] | several | - | - | -
HAMt | Hydroxylamine [extracellular space] -> Hydroxylamine [cytosol] | several | - | - | -
IBTOLt | Isobutanol [cytosol] -> Isobutanol [extracellular space] | several | - | - | -
PNTOte: Transport of (R)-Pantothenate | (R)-Pantothenate [extracellular space] <-> (R)-Pantothenate [cytosol] | several | - | - | -
THMtrbc: Thiamine transprot (passive - red blood cell) | Thiamin [extracellular space] <-> Thiamin [cytosol] | several | - | - | -